One subsystem of Bifidobacterium longum infantis ATCC 15697 (cgj-tang/MAMBO_MCMC_run), a genome-scale metabolic model of Bifidobacterium longum subsp. infantis: 15 reactions.
The model file names no subsystems; reactions are grouped by the subsystem or pathway that their identifiers have in BiGG, VMH, KEGG or MetaCyc, so a group may be only a fragment of its pathway.

- F1alpha + Water => Core 6 + D-Galactose in the extracellular. Beta-galactosidase, mucin-type O-glycans, extracellular (EC 3.2.1.23), no gene assigned.
- Core 6 + Water => Tn antigen + N-acetyl-D-glucosamine in the extracellular. N-acetylglucosaminidase, mucin-type O-glycans, extracellular (EC 3.2.1.49), no gene assigned.
- Tn antigen + Water => protein-linked serine or threonine residue (O-glycosylation site) + N-acetyl-D-galactosamine in the extracellular. N-acetylgalactosaminidase, mucin-type O-glycans, extracellular (EC 3.2.1.49), no gene assigned.
- Core 8 + Water => Tn antigen + D-Galactose in the extracellular. Beta-galactosidase, mucin-type O-glycans, extracellular (EC 3.2.1.23), no gene assigned.
- Core 5 + Water => Tn antigen + N-acetyl-D-galactosamine in the extracellular. N-acetylgalactosaminidase, mucin-type O-glycans, extracellular (EC 3.2.1.49), no gene assigned.
- Core 7 + Water => Tn antigen + N-acetyl-D-galactosamine in the extracellular. N-acetylgalactosaminidase, mucin-type O-glycans, extracellular (EC 3.2.1.49), no gene assigned.
- GlcNAc-alpha-1,4-Core 2 + Water => N-acetyl-D-glucosamine + Core 2 in the extracellular. N-acetylglucosaminidase, mucin-type O-glycans, extracellular (EC 3.2.1.49), no gene assigned.
- Core 2 + Water => T antigen (core 1) + N-acetyl-D-glucosamine in the extracellular. N-acetylglucosaminidase, mucin-type O-glycans, extracellular (EC 3.2.1.49), no gene assigned.
- T antigen (core 1) + Water => Tn antigen + D-Galactose in the extracellular. Beta-galactosidase, mucin-type O-glycans, extracellular (EC 3.2.1.23), no gene assigned.
- GlcNAc-alpha-1,4-Core 1 + Water => T antigen (core 1) + N-acetyl-D-glucosamine in the extracellular. N-acetylglucosaminidase, mucin-type O-glycans, extracellular (EC 3.2.1.49), no gene assigned.
- Core 4 + Water => N-acetyl-D-glucosamine + Core 3 in the extracellular. N-acetylglucosaminidase, mucin-type O-glycans, extracellular (EC 3.2.1.49), no gene assigned.
- Core 3 + Water => Tn antigen + N-acetyl-D-glucosamine in the extracellular. N-acetylglucosaminidase, mucin-type O-glycans, extracellular (EC 3.2.1.49), no gene assigned.
- Water + sialyl-Tn antigen => Tn antigen + N-acetylneuraminate in the extracellular. Sialidase, mucin-type O-glycans, extracellular (EC 3.2.1.18), no gene assigned.
- disialyl-T antigen + Water => N-acetylneuraminate + sialyl-T antigen in the extracellular. Sialidase, mucin-type O-glycans, extracellular (EC 3.2.1.18), no gene assigned.
- Water + sialyl-T antigen => T antigen (core 1) + N-acetylneuraminate in the extracellular. Sialidase, mucin-type O-glycans, extracellular (EC 3.2.1.18), no gene assigned.

Subsystem: O-glycan degradation